Ascorbate and aldarate metabolism - Staphylococcus aureus subsp. aureus M013 (CA-MRSA)
KEGG pathway suu00053
Organism: Staphylococcus aureus subsp. aureus M013 (CA-MRSA) (Prokaryotes > Bacteria > Bacilli > Staphylococcus)
Projected from a reference pathway through KEGG orthologs, so not all of it need apply to this organism.
Only part of this genome's gene assignments is listed here.
Class: Metabolism > Carbohydrate metabolism

## Reactions
  Ascorbate => L-Ascorbate 6-phosphate. Protein N(pi)-phospho-L-histidine + Ascorbate <=> Protein histidine + L-Ascorbate 6-phosphate (R07671, EC 2.7.1.194). Catalysed by ascorbate PTS system EIIA or EIIAB component: M013TW_0311; ascorbate PTS system EIIB component: M013TW_0310; ascorbate PTS system EIIC component: M013TW_0309.
